azospira_genomic (mishakula-group/community_sampling): Biosynthesis of steroids
Organism: an organism or community that the file does not name
4 reactions and 3 genes.
The model file names no subsystems; reactions are grouped by the subsystem or pathway that their identifiers have in BiGG, VMH, KEGG or MetaCyc, so a group may be only a fragment of its pathway.

reaction | equation | compartment | EC | gene rule | PMID
agri_rxn00830_agri_c0_agri_c: Isopentenyl-diphosphate delta3-delta2-isomerase | Isopentenyldiphosphate0 [agri_c] + 0.01 agri_rxn00830_agri_c0_agri_c upper bound [fraction_reaction] <-> DMAPP0 [agri_c] + 0.01 agri_rxn00830_agri_c0_agri_c lower bound [fraction_reaction] | several | 5.3.3.2 | agri_NZ_CP026363_1_3451045_3450002 | -
agri_rxn01466_agri_c0_agri_c: Geranyl-diphosphate:isopentenyl-diphosphate geranyltrans-transferase | 0.01 agri_rxn01466_agri_c0_agri_c upper bound [fraction_reaction] + Isopentenyldiphosphate0 [agri_c] + Geranyldiphosphate0 [agri_c] -> Farnesyldiphosphate0 [agri_c] + PPi0 [agri_c] + H+0 [agri_c] | several | 2.5.1.10 | agri_NZ_CP026363_1_3554687_3553806 | -
agri_rxn03907_agri_c0_agri_c: CTP: 2-C-Methyl-D-erythritol 4-phosphate cytidylyltransferase | 2-C-methyl-D-erythritol4-phosphate0 [agri_c] + 0.01 agri_rxn03907_agri_c0_agri_c upper bound [fraction_reaction] + CTP0 [agri_c] <-> 4-ytidine5-diphospho-2-C-methyl-D-erythritol0 [agri_c] + 0.01 agri_rxn03907_agri_c0_agri_c lower bound [fraction_reaction] + PPi0 [agri_c] | several | 2.7.7.60 | agri_NZ_CP026363_1_316624_315482 | -
agri_rxn03910_agri_c0_agri_c: 2-Phospho-4-(cytidine 5'-diphospho)-2-C-methyl-D-erythritol CMP-lyase (cyclizing) | 0.01 agri_rxn03910_agri_c0_agri_c upper bound [fraction_reaction] + 2-phospho-4-ytidine5-diphospho-2-C-methyl-D-erythritol0 [agri_c] -> 2-C-methyl-D-erythritol2-4yclodiphosphate0 [agri_c] + CMP0 [agri_c] | several | 4.6.1.12 | agri_NZ_CP026363_1_316624_315482 | -

Genes: agri_NZ_CP026363_1_3451045_3450002, agri_NZ_CP026363_1_3554687_3553806, agri_NZ_CP026363_1_316624_315482